One subsystem of C_beijerinckii_791 (DriesClose/Validation-PaRMMoSaHN), a genome-scale metabolic model of an organism or community that the file does not name: 20 reactions and 8 genes.

reaction | equation | compartment | EC | gene rule | PMID
Adenosine aminohydrolase | H2O + H+ + Adenosine → NH3 + Inosine | cytosol | 3.5.4.4 | HFBJIN_06340 | -
inosine:phosphate alpha-D-ribosyltransferase | Phosphate + Inosine ⇌ Ribose 1-phosphate + HYXN | cytosol | 2.4.2.1 | HFBJIN_09265 or HFBJIN_16220 or HFBJIN_21045 | -
IMP:diphosphate phospho-D-ribosyltransferase | PRPP + HYXN → PPi + H+ + IMP | cytosol | 2.4.2.8 | HFBJIN_00600 or HFBJIN_21745 | -
Deoxyinosine:orthophosphate ribosyltransferase | Phosphate + Deoxyinosine ⇌ HYXN + deoxyribose-1-phosphate | cytosol | 2.4.2.1 | HFBJIN_09265 or HFBJIN_16220 or HFBJIN_21045 | -
Deoxyguanosine:orthophosphate ribosyltransferase | Phosphate + Deoxyguanosine ⇌ Guanine + deoxyribose-1-phosphate | cytosol | 2.4.2.1 | HFBJIN_09265 or HFBJIN_16220 or HFBJIN_21045 | -
GMP:diphosphate 5-phospho-alpha-D-ribosyltransferase | PRPP + Guanine → PPi + H+ + GMP | cytosol | 2.4.2.7 | HFBJIN_00600 or HFBJIN_08340 or HFBJIN_12635 or HFBJIN_21745 | -
guanosine:phosphate alpha-D-ribosyltransferase | Phosphate + Guanosine ⇌ Ribose 1-phosphate + Guanine | cytosol | 2.4.2.1 | HFBJIN_09265 or HFBJIN_16220 or HFBJIN_21045 | -
Adenosine:phosphate alpha-D-ribosyltransferase | Phosphate + Adenosine ⇌ Adenine + Ribose 1-phosphate | cytosol | 2.4.2.1 | HFBJIN_09265 or HFBJIN_16220 or HFBJIN_21045 | -
AMP:diphosphate phospho-D-ribosyltransferase | PRPP + Adenine → PPi + H+ + AMP | cytosol | 2.4.2.7 | HFBJIN_00600 or HFBJIN_08340 or HFBJIN_21745 | -
Deoxyadenosine:orthophosphate ribosyltransferase | Phosphate + Deoxyadenosine ⇌ Adenine + deoxyribose-1-phosphate | cytosol | 2.4.2.1 | HFBJIN_09265 or HFBJIN_16220 or HFBJIN_21045 | -
deoxyuridine:orthophosphate 2-deoxy-D-ribosyltransferase | Phosphate + Deoxyuridine ⇌ Uracil + deoxyribose-1-phosphate | cytosol | 2.4.2.1 | HFBJIN_09265 or HFBJIN_16220 or HFBJIN_21045 | -
purine-nucleoside:phosphate ribosyltransferase | Phosphate + Nebularine ⇌ Ribose 1-phosphate + Purine | cytosol | 2.4.2.1 | HFBJIN_09265 or HFBJIN_16220 or HFBJIN_21045 | -
N-Ribosylnicotinamide:orthophosphate ribosyltransferase | Phosphate + N-Ribosylnicotinamide → H+ + Ribose 1-phosphate + Nicotinamide | cytosol | 2.4.2.1 | HFBJIN_09265 or HFBJIN_16220 or HFBJIN_21045 | -
Nicotinate D-ribonucleoside:orthophosphate ribosyltransferase | Phosphate + Nicotinate D-ribonucleoside → H+ + Ribose 1-phosphate + Niacin | cytosol | 2.4.2.1 | HFBJIN_09265 or HFBJIN_16220 or HFBJIN_21045 | -
Xanthosine:orthophosphate ribosyltransferase | Phosphate + Xanthosine → Ribose 1-phosphate + XAN | cytosol | 2.4.2.1 | HFBJIN_09265 or HFBJIN_16220 or HFBJIN_21045 | -
XMP:pyrophosphate phosphoribosyltransferase | PRPP + XAN → PPi + H+ + XMP | cytosol | 2.4.2.22 | HFBJIN_00600 or HFBJIN_12635 or HFBJIN_21745 | -
Deoxyadenosine aminohydrolase | H2O + H+ + Deoxyadenosine → NH3 + Deoxyinosine | cytosol | 3.5.4.4 | HFBJIN_06340 | -
6-thioinosine 5'-monophosphate:diphosphate phospho-D-ribosyltransferase | PRPP + Mercaptopurine ⇌ PPi + 6-Thioinosine 5'-monophosphate | cytosol | 2.4.2.8 | HFBJIN_00600 or HFBJIN_21745 | -
6-methylthiopurine 5'-monophosphate ribonucleotide:diphosphate phospho-D-ribosyltransferase | PRPP + 6-Methylmercaptopurine → PPi + 6-Methylthioinosine-5'-monophosphate | cytosol | 2.4.2.8 | HFBJIN_00600 or HFBJIN_21745 | -
6-thioguanosine monophosphate:diphosphate phospho-D-ribosyltransferase | PRPP + Thioguanine ⇌ PPi + 6-Thioguanosine monophosphate | cytosol | 2.4.2.8 | HFBJIN_00600 or HFBJIN_21745 | -

Subsystem: adenine and adenosine salvage III